Inorganic Ion Transport and Metabolism in Dysgonomonas mossii DSM 22836
Subsystem of EMBL GEMs Dysgonomonas mossii DSM 22836, a genome-scale metabolic model of Dysgonomonas mossii DSM 22836. It holds 23 reactions and 15 genes.
The model file names no subsystems; reactions are grouped by the subsystem or pathway that their identifiers have in BiGG, VMH, KEGG or MetaCyc, so a group may be only a fragment of its pathway.

1. Chloride transport out via proton antiport (2:1) (periplasm)
   H+ [cytosol] + 2 Chloride [periplasm] => 2 Chloride [cytosol] + H+ [periplasm]
   Genes: HMPREF9456_RS07870 [WP_006842967_1]

2. Copper transport in via permease (no H+)
   Cu2+ [periplasm] => Cu2+ [cytosol]
   Genes: zupT [WP_018074649_1]

3. FMNH2-dependent monooxygenase (methanesulfonate), EC 1.14.14.5
   Reduced FMN + Methanesulfonate + O2 => Formaldehyde + FMN + H+ + H2O + Sulfite  (cytosol)

4. Magnesium (Mg+2) ABC transporter (ubtake, periplasm), EC 3.6.3.2
   ATP [cytosol] + H2O [cytosol] + Magnesium [periplasm] => ADP [cytosol] + H+ [cytosol] + Magnesium [cytosol] + Phosphate [cytosol]
   Genes: mgtE [WP_006843054_1]

5. Sodium proton antiporter (H:NA is 2) (periplasm)
   Sodium [cytosol] + 2 H+ [periplasm] => 2 H+ [cytosol] + Sodium [periplasm]
   Genes: nhaA [WP_006841544_1]

6. Sodium transport out via proton antiport (cytoplasm to periplasm)
   Sodium [cytosol] + H+ [periplasm] => H+ [cytosol] + Sodium [periplasm]
   Genes: HMPREF9456_RS08325 [WP_006843056_1]

7. Ammonia reversible transport (periplasm)
   Ammonium [periplasm] <=> Ammonium [cytosol]
   Genes: HMPREF9456_RS12815 [WP_006843961_1] (can also be spontaneous)

8. Nickle (Ni+2) transport out via proton antiport (periplasm)
   Nickel [cytosol] + H+ [periplasm] => H+ [cytosol] + Nickel [periplasm]
   Genes: HMPREF9456_RS07500 [WP_006842896_1]

9. Phosphate reversible transport via symport (periplasm)
   H+ [periplasm] + Phosphate [periplasm] <=> H+ [cytosol] + Phosphate [cytosol]
   Genes: HMPREF9456_RS03030 [WP_006841981_1]

10. Sulfate transport in via proton symport (periplasm to cytoplasm)
   H+ [periplasm] + Sulfate [periplasm] => H+ [cytosol] + Sulfate [cytosol]

11. Cadmium (Cd+2) transport out via proton antiport (periplasm)
   Cadmium [cytosol] + H+ [periplasm] => H+ [cytosol] + Cadmium [periplasm]
   Genes: HMPREF9456_RS07500 [WP_006842896_1]

12. Cadmium (+2) transport in via permease (no H+)
   Cadmium [periplasm] => Cadmium [cytosol]
   Genes: zupT [WP_018074649_1]

13. Cobalt (Co+2) transport out via proton antiport (periplasm)
   Co2+ [cytosol] + H+ [periplasm] => H+ [cytosol] + Co2+ [periplasm]
   Genes: HMPREF9456_RS07500 [WP_006842896_1]

14. Cobalt transport in via permease (no H+)
   Co2+ [periplasm] => Co2+ [cytosol]
   Genes: zupT [WP_018074649_1]

15. Iron (II) transport via ABC system (periplasm)
   ATP [cytosol] + H2O [cytosol] + Fe2+ [periplasm] => ADP [cytosol] + Fe2+ [cytosol] + H+ [cytosol] + Phosphate [cytosol]
   Genes: obgE [WP_006842017_1] or era [WP_006842981_1] or HMPREF9456_RS10325 [WP_006843469_1]

16. Iron (Fe+2) transport out via proton antiport (periplasm)
   Fe2+ [cytosol] + H+ [periplasm] => H+ [cytosol] + Fe2+ [periplasm]
   Genes: HMPREF9456_RS07500 [WP_006842896_1]

17. Iron (+2) transport in via permease (no H+)
   Fe2+ [periplasm] => Fe2+ [cytosol]
   Genes: zupT [WP_018074649_1]

18. Potassium transport in via proton symport (periplasm)
   H+ [periplasm] + Potassium [periplasm] => H+ [cytosol] + Potassium [cytosol]
   Genes: trkA [WP_006841445_1] or HMPREF9456_RS02315 [WP_006841842_1] or (trkA [WP_006841445_1] and HMPREF9456_RS00365 [WP_006841446_1])

19. Potassium transport out via proton antiport (periplasm)
   Potassium [cytosol] + H+ [periplasm] => H+ [cytosol] + Potassium [periplasm]
   Genes: HMPREF9456_RS08450 [WP_006843082_1]

20. Manganese (Mn+2) transport out via proton antiport (periplasm)
   Mn2+ [cytosol] + H+ [periplasm] => H+ [cytosol] + Mn2+ [periplasm]
   Genes: HMPREF9456_RS07500 [WP_006842896_1]

21. Manganese transport in via permease (no H+)
   Mn2+ [periplasm] => Mn2+ [cytosol]
   Genes: zupT [WP_018074649_1]

22. Zinc (Zn+2) transport out via proton antiport (periplasm)
   Zinc [cytosol] + H+ [periplasm] => H+ [cytosol] + Zinc [periplasm]
   Genes: HMPREF9456_RS07500 [WP_006842896_1]

23. Zinc transport in via permease (no H+)
   Zinc [periplasm] => Zinc [cytosol]
   Genes: zupT [WP_018074649_1]